Fatty acid elongation in Alistipes onderdonkii subsp. vulgaris
Subsystem of 2585117.3 (emmamglass/ProbioticsAndWomensHealth), a genome-scale metabolic model of Alistipes onderdonkii subsp. vulgaris. It holds 8 reactions and 2 genes.
The model file names no subsystems; reactions are grouped by the subsystem or pathway that their identifiers have in BiGG, VMH, KEGG or MetaCyc, so a group may be only a fragment of its pathway.
Identifiers like vbc:C5Q97_20690 are KEGG genes, often of other species, which seem to stand in for this genome's matching genes.

1. Palmitoyl-Coa Deacylase (rxn20503_c), EC 3.1.2.2, 3.1.2.22
   Palmitoyl-CoA + H2O → Palmitate + CoA + H+  (cytosol)
   Genes: vbc:C5Q97_20690

2. Enoyl-Coa Hydratase (C8:0) (rxn34729_c), EC 4.2.1.17, 4.2.1.74
   (S)-Hydroxyoctanoyl-CoA ⇌ (2E)-Octenoyl-CoA + H2O  (cytosol)
   Genes: dex:HWD60_13890

3. Enoyl-Coa Hydratase (C6:0) (rxn34728_c), EC 4.2.1.-, 4.2.1.17, 4.2.1.74
   (S)-Hydroxyhexanoyl-CoA ⇌ (2E)-Hexenoyl-CoA + H2O  (cytosol)
   Genes: dex:HWD60_13890

4. Enoyl-Coa Hydratase (C14:0) (rxn34732_c), EC 4.2.1.17, 4.2.1.74
   (S)-3-Hydroxytetradecanoyl-CoA ⇌ (2E)-Tetradecenoyl-CoA + H2O  (cytosol)
   Genes: dex:HWD60_13890

5. Enoyl-Coa Hydratase (C12:0) (rxn34731_c), EC 4.2.1.17, 4.2.1.74
   (S)-3-Hydroxydodecanoyl-CoA ⇌ (2E)-Dodecenoyl-CoA + H2O  (cytosol)
   Genes: dex:HWD60_13890

6. Enoyl-Coa Hydratase (C10:0) (rxn34730_c), EC 4.2.1.17, 4.2.1.74
   (S)-Hydroxydecanoyl-CoA ⇌ (2E)-Decenoyl-CoA + H2O  (cytosol)
   Genes: dex:HWD60_13890

7. (3S)-3-Hydroxyacyl-CoA hydro-lyase (rxn06216_c), EC 4.2.1.-, 4.2.1.134, 4.2.1.17
   (S)-3-Hydroxyacyl-CoA ⇌ trans-2-Enoyl-CoA + H2O  (cytosol)
   Genes: dex:HWD60_13890

8. Enoyl-Coa Hydratase (C16:0) (rxn34733_c), EC 4.2.1.17, 4.2.1.74
   (S)-3-Hydroxyhexadecanoyl-CoA ⇌ (2E)-Hexadecenoyl-CoA + H2O  (cytosol)
   Genes: dex:HWD60_13890

Genes: vbc:C5Q97_20690, dex:HWD60_13890